ROS detoxification in Escherichia coli KTE70
Subsystem of AGORA2 Escherichia coli KTE70, a genome-scale metabolic model of Escherichia coli KTE70, version 2.01. It holds 3 reactions and 9 genes.

1. Superoxide Dismutase, EC 1.15.1.1
   2 H+ + 2 superoxide → Hydrogen peroxide + O2  (cytosol)
   Genes: A1UC_RS07100 or (WP_001571506.1 or A1UC_RS02955) or A1UC_RS03005 or WP_001298528.1
   KEGG R00275; MetaNetX MNXR104498

2. hydrogen peroxide reductase (thioredoxin), EC 1.11.1.7
   Hydrogen peroxide + Reduced thioredoxin → 2 H2O + Oxidized thioredoxin  (cytosol)
   Genes: WP_001267176.1 or A1UC_RS08065
   MetaNetX MNXR84323

3. Hydrogen-Peroxide:Hydrogen-Peroxide Oxidoreductase Ec:1.11.1.6
   2 Hydrogen peroxide → 2 H2O + O2  (cytosol)
   Genes: (A1UC_RS06920 or A1UC_RS02340) or (A1UC_RS06920 or A1UC_RS02340)
   MetaNetX MNXR1045